Cardiolipin Biosynthesis CL(20:4(5Z,8Z,11Z,14Z)/18:0/22:6(4Z,7Z,10Z,13Z,16Z,19Z)/20:4(5Z,8Z,11Z,14Z)) (SMP0072052, PW073068)

Organism: Mus musculus
Category: Metabolic

Steps
1. NADH + Dihydroxyacetone phosphate + Hydrogen Ion => NAD + Glycerol 3-phosphate; catalyst: Glycerol-3-phosphate dehydrogenase [NAD(+)], cytoplasmic (Gpd1)
2. Arachidonyl-CoA + Glycerol 3-phosphate => Coenzyme A + LPA(20:4(5Z,8Z,11Z,14Z)/0:0); catalyst: Glycerol-3-phosphate acyltransferase 1, mitochondrial (Gpam)
3. Stearoyl-CoA + LPA(20:4(5Z,8Z,11Z,14Z)/0:0) => Coenzyme A + PA(20:4(5Z,8Z,11Z,14Z)/18:0); catalyst: 1-acyl-sn-glycerol-3-phosphate acyltransferase epsilon (Agpat5)
4. Transport: PA(20:4(5Z,8Z,11Z,14Z)/18:0) [Mitochondrial Outer Membrane] => PA(20:4(5Z,8Z,11Z,14Z)/18:0) [Mitochondrial Inner Membrane]
5. Cytidine triphosphate + PA(20:4(5Z,8Z,11Z,14Z)/18:0) => CDP-DG(20:4(5Z,8Z,11Z,14Z)/18:0) + Pyrophosphate; catalyst: Phosphatidate cytidylyltransferase 2 (Cds2); EC 2.7.7.41
6. CDP-DG(20:4(5Z,8Z,11Z,14Z)/18:0) + Glycerol 3-phosphate => Cytidine monophosphate + PGP(20:4(5Z,8Z,11Z,14Z)/18:0); catalyst: CDP-diacylglycerol--glycerol-3-phosphate 3-phosphatidyltransferase, mitochondrial (Pgs1); EC 2.7.8.5
7. Water + PGP(20:4(5Z,8Z,11Z,14Z)/18:0) => PG(20:4(5Z,8Z,11Z,14Z)/18:0) + Phosphate; catalyst: Phosphatidylglycerophosphatase and protein-tyrosine phosphatase 1 (Ptpmt1)
8. CDP-DG(22:6(4Z,7Z,10Z,13Z,16Z,19Z)/20:4(5Z,8Z,11Z,14Z)) + PG(20:4(5Z,8Z,11Z,14Z)/18:0) => Cytidine monophosphate + CL(20:4(5Z,8Z,11Z,14Z)/18:0/22:6(4Z,7Z,10Z,13Z,16Z,19Z)/20:4(5Z,8Z,11Z,14Z)); catalyst: Cardiolipin synthase (CMP-forming) (Crls1)

Linked pathways
Glycolysis via Dihydroxyacetone phosphate

Proteins
Glycerol-3-phosphate acyltransferase 1, mitochondrial (Gpam, Q61586); Phosphatidylglycerophosphatase and protein-tyrosine phosphatase 1 (Ptpmt1, Q66GT5); CDP-diacylglycerol--glycerol-3-phosphate 3-phosphatidyltransferase, mitochondrial (Pgs1, Q8BHF7); Phosphatidate cytidylyltransferase 2 (Cds2, Q99L43); 1-acyl-sn-glycerol-3-phosphate acyltransferase epsilon (Agpat5, Q9D1E8); Cardiolipin synthase (CMP-forming) (Crls1, Q80ZM8); Glycerol-3-phosphate dehydrogenase [NAD(+)], cytoplasmic (Gpd1, P13707)

Metabolites
Arachidonyl-CoA; CDP-DG(20:4(5Z,8Z,11Z,14Z)/18:0); CDP-DG(22:6(4Z,7Z,10Z,13Z,16Z,19Z)/20:4(5Z,8Z,11Z,14Z)); CL(20:4(5Z,8Z,11Z,14Z)/18:0/22:6(4Z,7Z,10Z,13Z,16Z,19Z)/20:4(5Z,8Z,11Z,14Z)); Coenzyme A; Cytidine monophosphate; Cytidine triphosphate; Dihydroxyacetone phosphate; Glycerol 3-phosphate; Hydrogen Ion; LPA(20:4(5Z,8Z,11Z,14Z)/0:0); NAD; NADH; PA(20:4(5Z,8Z,11Z,14Z)/18:0); PG(20:4(5Z,8Z,11Z,14Z)/18:0); PGP(20:4(5Z,8Z,11Z,14Z)/18:0); Phosphate; Pyrophosphate; Stearoyl-CoA; Water

Summary
Cardiolipin (CL) is an important component of the inner mitochondrial membrane where it constitutes about 20% of the total lipid composition. It is essential for the optimal function of numerous enzymes that are involved in mitochondrial energy metabolism (Wikipedia). Cardiolipin biosynthesis occurs mainly in the mitochondria, but there also exists an alternative synthesis route for CDP-diacylglycerol that takes place in the endoplasmic reticulum. This second route may supplement this pathway. All membrane-localized enzymes are coloured dark green in the image. First, dihydroxyacetone phosphate (or glycerone phosphate) from glycolysis is used by the cytosolic enzyme glycerol-3-phosphate dehydrogenase [NAD(+)] to synthesize sn-glycerol 3-phosphate. Second, the mitochondrial outer membrane enzyme glycerol-3-phosphate acyltransferase esterifies an acyl-group to the sn-1 position of sn-glycerol 3-phosphate to form 1-acyl-sn-glycerol 3-phosphate (lysophosphatidic acid or LPA). Third, the enzyme 1-acyl-sn-glycerol-3-phosphate acyltransferase converts LPA into phosphatidic acid (PA or 1,2-diacyl-sn-glycerol 3-phosphate) by esterifying an acyl-group to the sn-2 position of the glycerol backbone. PA is then transferred to the inner mitochondrial membrane to continue cardiolipin synthesis. Fourth, magnesium-dependent phosphatidate cytidylyltransferase catalyzes the conversion of PA into CDP-diacylglycerol. Fifth, CDP-diacylglycerol--glycerol-3-phosphate 3-phosphatidyltransferase synthesizes phosphatidylglycerophosphate (PGP). Sixth, phosphatidylglycerophosphatase and protein-tyrosine phosphatase dephosphorylates PGP to form phosphatidylglycerol (PG). Last, cardiolipin synthase catalyzes the synthesis of cardiolipin by transferring a phosphatidyl group from a second CDP-diacylglycerol to PG. It requires a divalent metal cation cofactor.